# Cardiolipin Biosynthesis CL(10:0/14:0/22:1(11Z)/24:1(11Z)) (SMP0003443, PW004241)

Organism: Saccharomyces cerevisiae
Category: Metabolite Pathway / Metabolic

## Description
The biosynthesis of cardiolipin (CL) begins in the endoplasmic reticulum. Glycerone phosphate interacts with an NADPH resulting in the release of NADP and glycerol 3-phosphate. Glycerol 3-phosphate reacts with glycerol-3-phosphate O-acyltransferase resulting in the release of 1-acyl-sn-glycerol 3-phosphate (lysophosphatidic acid or LysoPA). The resulting compound reacts with an acyl-CoA via lysophosphatidate acyltransferase, resulting in the release of a phosphatidic acid (PA or 1,2-diacyl-sn-glycerol 3-phosphate). Phosphatidic acid is transported to the mitochondrial outer membrane. Once in, it gets transported into the mitochondrial inner membrane. The phosphatidic acid reacts with cytidine triphosphate through a phosphatidate cytidyltransferase resulting in the release of a CDP-diacylglycerol (CDP-DG). The resulting compound reacts with a glycerol 3-phosphate through a CDP-diacylglycerol-glycerol-3-phosphate 3-phosphatidyltransferase resulting in the release of cytidine monophosphate and phosphatidylglycerophosphate (PGP). PGP reacts with phosphatidylglycerophosphatase GEP4 resulting in the release of phosphatidylglycerol (PG). PG reacts with a CDP-DG through a cardiolipin synthase resulting in the release of CL and cytidine monophosphate. Cardiolipin remodelling begins with the removal of an acyl chain to form 1-monolysocardiolipin (1-MLCL) via the lipase Cld1p. This is followed by the enzyme Taz1p transferring an acyl chain from a phospholipid (e.g. phosphatidylcholine) to reform cardiolipin.

## Reactions
1. Hydrogen Ion + Glycerone phosphate + NADPH => NADP + Glycerol 3-phosphate
2. (2E)-Hexadecenoyl-CoA + Glycerol 3-phosphate => Coenzyme A + 1-palmitoylglycerol 3-phosphate; catalysed by Glycerol-3-phosphate O-acyltransferase (GPT2, SCT1)
3. Palmityl-CoA + 1-palmitoylglycerol 3-phosphate => Coenzyme A + PA(10:0/14:0); catalysed by oleoyl-CoA: lysophosphatidate acyltransferase (LOA1, ALE1, TGL4, SLC1, TGL5)
4. Transport: PA(10:0/14:0) [Mitochondrial Outer Membrane] => PA(10:0/14:0) [Inner Membrane]; transporter: Ups1/Mdm35p heterodimer (UPS1, MDM35)
5. Transport: PA(10:0/14:0) [Endoplasmic Reticulum] => PA(10:0/14:0) [Mitochondrial Outer Membrane]; transporter: ERMES COMPLEX (MMM1, MDM12, MDM10, MDM34)
6. PA(10:0/14:0) + Cytidine triphosphate + Hydrogen Ion => CDP-DG(10:0/14:0) + Pyrophosphate; catalysed by Phosphatidate cytidylyltransferase (CDS1, TAM41); EC 2.7.7.41
7. CDP-DG(10:0/14:0) + Glycerol 3-phosphate => Cytidine monophosphate + PGP(16:0/16:0) + Hydrogen Ion; catalysed by CDP-diacylglycerol--glycerol-3-phosphate 3-phosphatidyltransferase (PGS1); EC 2.7.8.5
8. Water + PGP(16:0/16:0) => PG(16:0/16:0) + Phosphate; catalysed by Phosphatidylglycerophosphatase GEP4, mitochondrial (GEP4); EC 3.1.3.27
9. PG(16:0/16:0) + CDP-DG(16:0/16:0) => Cytidine monophosphate + Hydrogen Ion + CL(10:0/14:0/22:1(11Z)/24:1(11Z)); catalysed by Cardiolipin synthase (CMP-forming) (CRD1); EC 2.7.8.41
10. CL(10:0/14:0/22:1(11Z)/24:1(11Z)) => CL(10:0/14:0/22:1(11Z)/24:1(11Z)) (the change is not specified)
11. CL(10:0/14:0/22:1(11Z)/24:1(11Z)) => 1-MLCL(0:0/16:0/16:0/16:0); catalysed by lipase Cldp1 (CENPK1137D_3078)
12. 1-MLCL(0:0/16:0/16:0/16:0) => 2-MLCL(16:0/16:0/16:0/0:0)
13. 2-MLCL(16:0/16:0/16:0/0:0) => 2-MLCL(16:0/16:0/16:0/0:0) (the change is not specified)
14. 2-MLCL(16:0/16:0/16:0/0:0) => CL(10:0/14:0/22:1(11Z)/24:1(11Z)); catalysed by transacylase Taz1p (CENPK1137D_1833)

## Proteins
Glycerol-3-phosphate O-acyltransferase 2 (GPT2, P36148); Glycerol-3-phosphate O-acyltransferase 1 (SCT1, P32784); acyl-CoA:lyso-phospholipid acyltransferase (ALE1, Q08548); Probable 1-acyl-sn-glycerol-3-phosphate acyltransferase (SLC1, P33333); Lipase 4 (TGL4, P36165); Lysophosphatidic acid:oleoyl-CoA acyltransferase 1 (LOA1, Q06508); Lipase 5 (TGL5, Q12043); CDP-diacylglycerol--glycerol-3-phosphate 3-phosphatidyltransferase (PGS1, P25578); Phosphatidate cytidylyltransferase, mitochondrial (TAM41, P53230); Phosphatidylglycerophosphatase GEP4, mitochondrial (GEP4, P38812); Protein UPS1, mitochondrial (UPS1, Q05776); Mitochondrial distribution and morphology protein 34 (MDM34, P53083); Phosphatidate cytidylyltransferase (CDS1, P38221); Mitochondrial distribution and morphology protein 35 (MDM35, O60200); Maintenance of mitochondrial morphology protein 1 (MMM1, P41800); Mitochondrial distribution and morphology protein 10 (MDM10, P18409); Mitochondrial distribution and morphology protein 12 (MDM12, Q92328); Cardiolipin synthase (CMP-forming) (CRD1, Q07560); lipase Cldp1 (CENPK1137D_3078, N1P9W4); transacylase Taz1p (CENPK1137D_1833, N1NWI7)

## Metabolites
(2E)-Hexadecenoyl-CoA; 1-MLCL(0:0/16:0/16:0/16:0); 1-palmitoylglycerol 3-phosphate; 2-MLCL(16:0/16:0/16:0/0:0); CDP-DG(10:0/14:0); CDP-DG(16:0/16:0); CL(10:0/14:0/22:1(11Z)/24:1(11Z)); Coenzyme A; Cytidine monophosphate; Cytidine triphosphate; Glycerol 3-phosphate; Glycerone phosphate; Hydrogen Ion; NADP; NADPH; PA(10:0/14:0); PG(16:0/16:0); PGP(16:0/16:0); Palmityl-CoA; Phosphate; Pyrophosphate; Water

## References
PMID 8196651, PMID 7961476, PMID 15210723, PMID 7476212, PMID 8789261, PMID 9169874, PMID 11544256, PMID 8196765, PMID 24374639, PMID 7608137, PMID 1332308, PMID 8972579, PMID 8203164